One subsystem of 1080_or_mb1_mdr_rdr_dp_mb2_lib_bz_fix (JorgeAEP/JorgeEspejel_MasterThesis), a genome-scale metabolic model of an organism or community that the file does not name: 3 reactions and 4 genes.
The model file names no subsystems; reactions are grouped by the subsystem or pathway that their identifiers have in BiGG, VMH, KEGG or MetaCyc, so a group may be only a fragment of its pathway.

1. Deamino-NAD+ nucleotidohydrolase, EC 3.6.1.22, 3.6.1.9
   Deamino-NAD+ + H2O => AMP + 2 H+ + Nicotinate D-ribonucleotide  (cytosol)
   Genes: NOCFIE_02674
   KEGG R03004; MetaNetX MNXR97624

2. Nicotinate-mononucleotide adenylyltransferase, EC 6.3.5.1
   ATP + Deamino-NAD+ + L-Glutamine + H2O => AMP + L-Glutamate + H+ + NAD+ + Diphosphate  (cytosol)
   Genes: NOCFIE_00776
   Rhea 24384, 24385; KEGG R00257; MetaNetX MNXR97678

3. Purine nucleoside phosphorylase, EC 2.4.2.1
   Phosphate + N Ribosylnicotinamide <=> H+ + Nicotinamide + Alpha-D-Ribose 1-phosphate  (cytosol)
   Genes: NOCFIE_01259 or NOCFIE_02035
   KEGG R02294; MetaNetX MNXR103048

Subsystem: NAD Metabolism